Pool reactions in Homo sapiens
Subsystem of blankName (saracardoso/Metabolic_Models), a genome-scale metabolic model of Homo sapiens. It holds 25 reactions and 19 genes.

1. MAR00010, EC 3.1.1.23
   1-acylglycerol-VLDL pool + H2O => glycerol + fatty acid-VLDL pool  (cytosol)
   Genes: MGLL or ABHD12 or ABHD6

2. MAR00011
   0.5 fatty acid-chylomicron pool + 0.5 fatty acid-VLDL pool => fatty acid-uptake pool  (extracellular) Closed in the default model.

3. MAR00012
   fatty acid-uptake pool => 0.0001 (10Z)-heptadecenoic acid + 0.0001 (11Z,14Z)-eicosadienoic acid + 0.0001 (11Z,14Z,17Z)-eicosatrienoic acid + 0.0001 (13Z)-eicosenoic acid + 0.0001 (13Z)-octadecenoic acid + 0.0001 (13Z,16Z)-docosadienoic acid + 0.0001 (4Z,7Z,10Z,13Z,16Z)-DPA + 0.0001 (6Z,9Z)-octadecadienoic acid + 0.0001 (6Z,9Z,12Z,15Z,18Z)-TPA + 0.0001 (6Z,9Z,12Z,15Z,18Z,21Z)-THA + 0.0001 (7Z)-octadecenoic acid + 0.0001 (7Z)-tetradecenoic acid + 0.0001 (9E)-tetradecenoic acid + 0.0001 (9Z,12Z,15Z,18Z)-TTA + 0.0001 (9Z,12Z,15Z,18Z,21Z)-TPA + 0.0001 10,13,16,19-docosatetraenoic acid + 0.0001 10,13,16-docosatriynoic acid + 0.0001 12,15,18,21-tetracosatetraenoic acid + 0.0001 13,16,19-docosatrienoic acid + 0.0001 7-palmitoleic acid + 0.0001 8,11-eicosadienoic acid + 0.0001 9-eicosenoic acid + 0.0001 9-heptadecylenic acid + 0.0001 adrenic acid + 0.0082 arachidonate + 0.0001 behenic acid + 0.0001 cerotic acid + 0.0001 cis-cetoleic acid + 0.0001 cis-erucic acid + 0.0001 cis-gondoic acid + 0.0001 cis-vaccenic acid + 0.0041 DHA + 0.002 dihomo-gamma-linolenate + 0.0001 DPA + 0.0001 eicosanoate + 0.0001 elaidate + 0.001 EPA + 0.0001 gamma-linolenate + 0.0001 henicosanoic acid + 0.0001 lauric acid + 0.0001 lignocerate + 0.1535 linoleate + 0.0092 linolenate + 0.0001 margaric acid + 0.0001 mead acid + 0.0338 myristic acid + 0.0001 nervonic acid + 0.0001 nonadecylic acid + 0.3837 oleate + 0.0001 omega-3-arachidonic acid + 0.3015 palmitate + 0.0522 palmitolate + 0.0001 pentadecylic acid + 0.0001 physeteric acid + 0.046 stearate + 0.0001 stearidonic acid + 0.0001 tricosanoic acid + 0.0001 tridecylic acid + 0.0001 ximenic acid  (extracellular) Closed in the default model.

4. MAR00013, EC 3.1.1.34
   HDL => 20 cholesterol + 160 cholesterol-ester pool + HDL remnant  (extracellular)
   Genes: LPL Closed in the default model.

5. MAR00014, EC 3.1.1.34
   LDL => 680 cholesterol + 1515 cholesterol-ester pool + LDL remnant  (extracellular)
   Genes: LPL Closed in the default model.

6. MAR00477
   2 bile-PC pool + PC-LD pool + PE-LD pool => phospholipids extracellular pool  (extracellular) Closed in the default model.

7. MAR01185
   4(R)-hydroxy-dodec-(6Z)-enoate + CoA => (2E)-dodecenoyl-CoA + H+ + O2  (mitochondria)

8. MAR01227
   4(S)-hydroxy-dodec-(6Z)-enoate + CoA => (2E)-dodecenoyl-CoA + H+ + O2  (mitochondria)

9. MAR05233
   HDL remnant => 2 apoA1 + 30 H+ + 90 PC-LD pool + 25 PE-LD pool + 30 PS-LD pool + 75 SM pool  (lysosome) Closed in the default model.

10. MAR05234
   2 apoA1 + 20 cholesterol + 160 cholesterol-ester pool + 30 H+ + 90 PC-LD pool + 25 PE-LD pool + 30 PS-LD pool + 75 SM pool => HDL  (endoplasmic reticulum) Closed in the default model.

11. MAR05238
   LDL remnant => 25 2-lysolecithin pool + apoB100 + 110 CDP-diacylglycerol-LD-PI pool + 220 H+ + 425 PC-LD pool + 30 PE-LD pool + 160 SM pool  (lysosome)

12. MAR05239
   25 2-lysolecithin pool + apoB100 + 110 CDP-diacylglycerol-LD-PI pool + 680 cholesterol + 1515 cholesterol-ester pool + 220 H+ + 425 PC-LD pool + 30 PE-LD pool + 160 SM pool => LDL  (endoplasmic reticulum) Closed in the default model.

13. MAR05243
   VLDL remnant => 165 2-lysolecithin pool + apoB100 + 7 apoE + 500 cholesterol + 1645 cholesterol-ester pool + H+ + 2165 PC-LD pool + 185 PE-LD pool + PI pool + 755 SM pool  (lysosome) Closed in the default model.

14. cholesterol-ester pool formation and breakdown (MAR10037)
   cholesterol-ester pool <=> 0.0004 cholesterol-ester-10,13,16,19-docosa + 0.0004 cholesterol-ester-10,13,16-docosa + 0.0004 cholesterol-ester-10-hepta + 0.0004 cholesterol-ester-11,14,17-eico + 0.0004 cholesterol-ester-11,14-eicosa + 0.0004 cholesterol-ester-11-docose + 0.0004 cholesterol-ester-11-eico + 0.0004 cholesterol-ester-12,15,18,21-tetracosa + 0.0004 cholesterol-ester-13,16,19-doco + 0.0004 cholesterol-ester-13,16-docosa + 0.0004 cholesterol-ester-13-docose + 0.0004 cholesterol-ester-13-eicose + 0.0004 cholesterol-ester-13-octade + 0.0004 cholesterol-ester-15-tetra + 0.0278 cholesterol-ester-4,7,10,13,16,19-doco + 0.0038 cholesterol-ester-4,7,10,13,16-docosa + 0.0116 cholesterol-ester-5,8,11,14,17-eico + 0.0004 cholesterol-ester-5,8,11-eico + 0.0004 cholesterol-ester-5-tetra + 0.0004 cholesterol-ester-6,9,12,15,18,21-tetra + 0.0004 cholesterol-ester-6,9,12,15,18-tetraco + 0.0025 cholesterol-ester-6,9,12,15-octa + 0.0004 cholesterol-ester-6,9-octa + 0.0059 cholesterol-ester-7,10,13,16,19-docosa + 0.0014 cholesterol-ester-7,10,13,16-docosa + 0.0004 cholesterol-ester-7-hexa + 0.0004 cholesterol-ester-7-octade + 0.0004 cholesterol-ester-7-tetrade + 0.0115 cholesterol-ester-8,11,14,17-eico + 0.0004 cholesterol-ester-8,11-eico + 0.0004 cholesterol-ester-9,12,15,18,21-tetra + 0.0004 cholesterol-ester-9,12,15,18-tetraco + 0.0004 cholesterol-ester-9-eicose + 0.0004 cholesterol-ester-9-heptade + 0.0004 cholesterol-ester-9-octa + 0.0004 cholesterol-ester-9-tetrade + 0.1083 cholesterol-ester-arach + 0.025 cholesterol-ester-cis-vac + 0.0215 cholesterol-ester-dihomo-gamma + 0.0004 cholesterol-ester-docosa + 0.0004 cholesterol-ester-eico + 0.0029 cholesterol-ester-gamma-lin + 0.0004 cholesterol-ester-heneico + 0.0004 cholesterol-ester-hepta + 0.0004 cholesterol-ester-hexacosa + 0.0004 cholesterol-ester-hexecose + 0.0004 cholesterol-ester-laur + 0.1915 cholesterol-ester-lin + 0.0084 cholesterol-ester-linolen + 0.0133 cholesterol-ester-myrist + 0.0004 cholesterol-ester-nanode + 0.1545 cholesterol-ester-ol + 0.222 cholesterol-ester-palm + 0.0219 cholesterol-ester-palmn + 0.0004 cholesterol-ester-penta + 0.1498 cholesterol-ester-stea + 0.0004 cholesterol-ester-tetraco + 0.0004 cholesterol-ester-trico + 0.0004 cholesterol-ester-tridec  (lysosome)

15. MAR05244
   165 2-lysolecithin pool + apoB100 + 7 apoE + 500 cholesterol + 1645 cholesterol-ester pool + H+ + 2165 PC-LD pool + 185 PE-LD pool + PI pool + 755 SM pool + 10385 TAG-VLDL pool => VLDL  (endoplasmic reticulum) Closed in the default model.

16. MAR05247
   chylomicron remnant => 2-lysolecithin pool + apoB48 + apoE + 2 cholesterol + 3 cholesterol-ester pool + 2 H+ + PC-LD pool + PE-LD pool + PI pool + PS-LD pool + SM pool + 90 TAG-chylomicron pool  (lysosome) Closed in the default model.

17. MAR09022
   TAG-extraction => 0.5 TAG-chylomicron pool + 0.5 TAG-VLDL pool  (extracellular)

18. 1-acylglycerol-3-phosphate pool formation and breakdown (MAR10035)
   1-acylglycerol-3P pool <=> 0.0004 1-acylglycerol-3P-10,13,16,19-doco + 0.0004 1-acylglycerol-3P-10,13,16-docosa + 0.0004 1-acylglycerol-3P-10-heptade + 0.0004 1-acylglycerol-3P-11,14,17-eico + 0.0004 1-acylglycerol-3P-11,14-eicosa + 0.0004 1-acylglycerol-3P-11-docose + 0.0004 1-acylglycerol-3P-11-eico + 0.0004 1-acylglycerol-3P-12,15,18,21-tetra + 0.0004 1-acylglycerol-3P-13,16,19-doco + 0.0004 1-acylglycerol-3P-13,16-docosa + 0.0004 1-acylglycerol-3P-13-docose + 0.0004 1-acylglycerol-3P-13-eicose + 0.0004 1-acylglycerol-3P-13-octade + 0.0004 1-acylglycerol-3P-15-tetra + 0.0278 1-acylglycerol-3P-4,7,10,13,16,19-doco + 0.0038 1-acylglycerol-3P-4,7,10,13,16-docosa + 0.0116 1-acylglycerol-3P-5,8,11,14,17-eico + 0.0004 1-acylglycerol-3P-5,8,11-eico + 0.0004 1-acylglycerol-3P-5-tetrade + 0.0004 1-acylglycerol-3P-6,9,12,15,18,21-tetra + 0.0004 1-acylglycerol-3P-6,9,12,15,18-tetraco + 0.0025 1-acylglycerol-3P-6,9,12,15-octa + 0.0004 1-acylglycerol-3P-6,9-octa + 0.0059 1-acylglycerol-3P-7,10,13,16,19-docosa + 0.0014 1-acylglycerol-3P-7,10,13,16-docosa + 0.0004 1-acylglycerol-3P-7-hexade + 0.0004 1-acylglycerol-3P-7-octade + 0.0004 1-acylglycerol-3P-7-tetrade + 0.0115 1-acylglycerol-3P-8,11,14,17-eico + 0.0004 1-acylglycerol-3P-8,11-eico + 0.0004 1-acylglycerol-3P-9,12,15,18,21-tetra + 0.0004 1-acylglycerol-3P-9,12,15,18-tetraco + 0.0004 1-acylglycerol-3P-9-eicose + 0.0004 1-acylglycerol-3P-9-heptade + 0.0004 1-acylglycerol-3P-9-octade + 0.0004 1-acylglycerol-3P-9-tetrade + 0.1083 1-acylglycerol-3P-arach + 0.025 1-acylglycerol-3P-cis-vac + 0.0215 1-acylglycerol-3P-dihomo-gamma + 0.0004 1-acylglycerol-3P-docosa + 0.0004 1-acylglycerol-3P-eico + 0.0029 1-acylglycerol-3P-gamma-lin + 0.0004 1-acylglycerol-3P-heneico + 0.0004 1-acylglycerol-3P-heptade + 0.0004 1-acylglycerol-3P-hexacosa + 0.0004 1-acylglycerol-3P-hexecose + 0.0004 1-acylglycerol-3P-laur + 0.1915 1-acylglycerol-3P-lin + 0.0084 1-acylglycerol-3P-linolen + 0.0133 1-acylglycerol-3P-myrist + 0.0004 1-acylglycerol-3P-nanode + 0.1545 1-acylglycerol-3P-ol + 0.222 1-acylglycerol-3P-palm + 0.0219 1-acylglycerol-3P-palmn + 0.0004 1-acylglycerol-3P-pentade + 0.1498 1-acylglycerol-3P-stea + 0.0004 1-acylglycerol-3P-tetraco + 0.0004 1-acylglycerol-3P-trico + 0.0004 1-acylglycerol-3P-tridec  (cytosol)

19. MAR00561
   0.0001 1-acylglycerol-3P-10,13,16,19-doco + 0.0001 1-acylglycerol-3P-10,13,16-docosa + 0.0001 1-acylglycerol-3P-10-heptade + 0.0001 1-acylglycerol-3P-11,14,17-eico + 0.0001 1-acylglycerol-3P-11,14-eicosa + 0.0001 1-acylglycerol-3P-11-docose + 0.0001 1-acylglycerol-3P-11-eico + 0.0001 1-acylglycerol-3P-12,15,18,21-tetra + 0.0001 1-acylglycerol-3P-13,16,19-doco + 0.0001 1-acylglycerol-3P-13,16-docosa + 0.0001 1-acylglycerol-3P-13-docose + 0.0001 1-acylglycerol-3P-13-eicose + 0.0001 1-acylglycerol-3P-13-octade + 0.0001 1-acylglycerol-3P-15-tetra + 0.0081 1-acylglycerol-3P-4,7,10,13,16,19-doco + 0.0016 1-acylglycerol-3P-4,7,10,13,16-docosa + 0.0003 1-acylglycerol-3P-5,8,11,14,17-eico + 0.0001 1-acylglycerol-3P-5,8,11-eico + 0.0001 1-acylglycerol-3P-5-tetrade + 0.0001 1-acylglycerol-3P-6,9,12,15,18,21-tetra + 0.0001 1-acylglycerol-3P-6,9,12,15,18-tetraco + 0.0025 1-acylglycerol-3P-6,9,12,15-octa + 0.0001 1-acylglycerol-3P-6,9-octa + 0.0018 1-acylglycerol-3P-7,10,13,16,19-docosa + 0.0032 1-acylglycerol-3P-7,10,13,16-docosa + 0.0229 1-acylglycerol-3P-7-hexade + 0.0001 1-acylglycerol-3P-7-octade + 0.0001 1-acylglycerol-3P-7-tetrade + 0.0001 1-acylglycerol-3P-8,11,14,17-eico + 0.0001 1-acylglycerol-3P-8,11-eico + 0.0001 1-acylglycerol-3P-9,12,15,18,21-tetra + 0.0001 1-acylglycerol-3P-9,12,15,18-tetraco + 0.0001 1-acylglycerol-3P-9-eicose + 0.0001 1-acylglycerol-3P-9-heptade + 0.0001 1-acylglycerol-3P-9-octade + 0.0001 1-acylglycerol-3P-9-tetrade + 0.0521 1-acylglycerol-3P-arach + 0.0217 1-acylglycerol-3P-cis-vac + 0.0023 1-acylglycerol-3P-dihomo-gamma + 0.0001 1-acylglycerol-3P-docosa + 0.0001 1-acylglycerol-3P-eico + 0.003 1-acylglycerol-3P-gamma-lin + 0.0001 1-acylglycerol-3P-heneico + 0.0001 1-acylglycerol-3P-heptade + 0.0001 1-acylglycerol-3P-hexacosa + 0.0001 1-acylglycerol-3P-hexecose + 0.0001 1-acylglycerol-3P-laur + 0.281 1-acylglycerol-3P-lin + 0.0119 1-acylglycerol-3P-linolen + 0.0024 1-acylglycerol-3P-myrist + 0.0001 1-acylglycerol-3P-nanode + 0.4226 1-acylglycerol-3P-ol + 0.12 1-acylglycerol-3P-palm + 0.0001 1-acylglycerol-3P-palmn + 0.0001 1-acylglycerol-3P-pentade + 0.0384 1-acylglycerol-3P-stea + 0.0001 1-acylglycerol-3P-tetraco + 0.0001 1-acylglycerol-3P-trico + 0.0001 1-acylglycerol-3P-tridec => 1-acylglycerol-3P-bile-PC pool  (cytosol)
   Evidence: PMID 3111757 Closed in the default model.

20. acyl-CoA pool formation and breakdown (MAR10036)
   acyl-CoA pool => 0.0004 (10Z)-heptadecenoyl-CoA + 0.0004 (11Z)-docosenoyl-CoA + 0.0004 (11Z)-eicosenoyl-CoA + 0.0004 (11Z,14Z)-eicosadienoyl-CoA + 0.0004 (11Z,14Z,17Z)-eicosatrienoyl-CoA + 0.0004 (13Z)-docosenoyl-CoA + 0.0004 (13Z)-eicosenoyl-CoA + 0.0004 (13Z)-octadecenoyl-CoA + 0.0004 (13Z,16Z)-docosadienoyl-CoA + 0.0004 (15Z)-tetracosenoyl-CoA + 0.0038 (4Z,7Z,10Z,13Z,16Z)-docosapentaenoyl-CoA + 0.0278 (4Z,7Z,10Z,13Z,16Z,19Z)-docosahexaenoyl-CoA + 0.0004 (5Z,8Z,11Z)-eicosatrienoyl-CoA + 0.0116 (5Z,8Z,11Z,14Z,17Z)-eicosapentaenoyl-CoA + 0.0004 (6Z,9Z)-octadecadienoyl-CoA + 0.0025 (6Z,9Z,12Z,15Z)-octadecatetraenoyl-CoA + 0.0004 (6Z,9Z,12Z,15Z,18Z)-tetracosapentaenoyl-CoA + 0.0004 (6Z,9Z,12Z,15Z,18Z,21Z)-tetracosahexaenoyl-CoA + 0.0004 (7Z)-octadecenoyl-CoA + 0.0004 (7Z)-tetradecenoyl-CoA + 0.0014 (7Z,10Z,13Z,16Z)-docosatetraenoyl-CoA + 0.0059 (7Z,10Z,13Z,16Z,19Z)-docosapentaenoyl-CoA + 0.0004 (8Z,11Z)-eicosadienoyl-CoA + 0.0115 (8Z,11Z,14Z,17Z)-eicosatetraenoyl-CoA + 0.0004 (9E)-octadecenoyl-CoA + 0.0004 (9E)-tetradecenoyl-CoA + 0.0004 (9Z,12Z,15Z,18Z)-tetracosatetraenoyl-CoA + 0.0004 (9Z,12Z,15Z,18Z,21Z)-tetracosapentaenoyl-CoA + 0.0004 10,13,16,19-docosatetraenoyl-CoA + 0.0004 10,13,16-docosatrienoyl-CoA + 0.0004 12,15,18,21-tetracosatetraenoyl-CoA + 0.0004 13,16,19-docosatrienoyl-CoA + 0.0004 5-tetradecenoyl-CoA + 0.0004 7-hexadecenoyl-CoA + 0.0004 9-eicosenoyl-CoA + 0.0004 9-heptadecenoyl-CoA + 0.1083 arachidonyl-CoA + 0.025 cis-vaccenoyl-CoA + 0.0215 dihomo-gamma-linolenoyl-CoA + 0.0004 docosanoyl-CoA + 0.0004 eicosanoyl-CoA + 0.0029 gamma-linolenoyl-CoA + 0.0004 heneicosanoyl-CoA + 0.0004 heptadecanoyl-CoA + 0.0004 hexacosanoyl-CoA + 0.0004 hexacosenoyl-CoA + 0.0004 lauroyl-CoA + 0.0084 linolenoyl-CoA + 0.1915 linoleoyl-CoA + 0.0133 myristoyl-CoA + 0.0004 nonadecanoyl-CoA + 0.1545 oleoyl-CoA + 0.0219 palmitoleoyl-CoA + 0.222 palmitoyl-CoA + 0.0004 pentadecanoyl-CoA + 0.1498 stearoyl-CoA + 0.0004 tetracosanoyl-CoA + 0.0004 tricosanoyl-CoA + 0.0004 tridecanoyl-CoA  (cytosol) Closed in the default model.

21. MAR00553
   0.0001 (10Z)-heptadecenoyl-CoA + 0.0001 (11Z)-docosenoyl-CoA + 0.0001 (11Z)-eicosenoyl-CoA + 0.0001 (11Z,14Z)-eicosadienoyl-CoA + 0.0001 (11Z,14Z,17Z)-eicosatrienoyl-CoA + 0.0001 (13Z)-docosenoyl-CoA + 0.0001 (13Z)-eicosenoyl-CoA + 0.0001 (13Z)-octadecenoyl-CoA + 0.0001 (13Z,16Z)-docosadienoyl-CoA + 0.0001 (15Z)-tetracosenoyl-CoA + 0.0016 (4Z,7Z,10Z,13Z,16Z)-docosapentaenoyl-CoA + 0.0081 (4Z,7Z,10Z,13Z,16Z,19Z)-docosahexaenoyl-CoA + 0.0001 (5Z,8Z,11Z)-eicosatrienoyl-CoA + 0.0003 (5Z,8Z,11Z,14Z,17Z)-eicosapentaenoyl-CoA + 0.0001 (6Z,9Z)-octadecadienoyl-CoA + 0.0025 (6Z,9Z,12Z,15Z)-octadecatetraenoyl-CoA + 0.0001 (6Z,9Z,12Z,15Z,18Z)-tetracosapentaenoyl-CoA + 0.0001 (6Z,9Z,12Z,15Z,18Z,21Z)-tetracosahexaenoyl-CoA + 0.0001 (7Z)-octadecenoyl-CoA + 0.0001 (7Z)-tetradecenoyl-CoA + 0.0032 (7Z,10Z,13Z,16Z)-docosatetraenoyl-CoA + 0.0018 (7Z,10Z,13Z,16Z,19Z)-docosapentaenoyl-CoA + 0.0001 (8Z,11Z)-eicosadienoyl-CoA + 0.0001 (8Z,11Z,14Z,17Z)-eicosatetraenoyl-CoA + 0.0001 (9E)-octadecenoyl-CoA + 0.0001 (9E)-tetradecenoyl-CoA + 0.0001 (9Z,12Z,15Z,18Z)-tetracosatetraenoyl-CoA + 0.0001 (9Z,12Z,15Z,18Z,21Z)-tetracosapentaenoyl-CoA + 0.0001 10,13,16,19-docosatetraenoyl-CoA + 0.0001 10,13,16-docosatrienoyl-CoA + 0.0001 12,15,18,21-tetracosatetraenoyl-CoA + 0.0001 13,16,19-docosatrienoyl-CoA + 0.0001 5-tetradecenoyl-CoA + 0.0229 7-hexadecenoyl-CoA + 0.0001 9-eicosenoyl-CoA + 0.0001 9-heptadecenoyl-CoA + 0.0521 arachidonyl-CoA + 0.0217 cis-vaccenoyl-CoA + 0.0023 dihomo-gamma-linolenoyl-CoA + 0.0001 docosanoyl-CoA + 0.0001 eicosanoyl-CoA + 0.003 gamma-linolenoyl-CoA + 0.0001 heneicosanoyl-CoA + 0.0001 heptadecanoyl-CoA + 0.0001 hexacosanoyl-CoA + 0.0001 hexacosenoyl-CoA + 0.0001 lauroyl-CoA + 0.0119 linolenoyl-CoA + 0.281 linoleoyl-CoA + 0.0024 myristoyl-CoA + 0.0001 nonadecanoyl-CoA + 0.4226 oleoyl-CoA + 0.0001 palmitoleoyl-CoA + 0.12 palmitoyl-CoA + 0.0001 pentadecanoyl-CoA + 0.0384 stearoyl-CoA + 0.0001 tetracosanoyl-CoA + 0.0001 tricosanoyl-CoA + 0.0001 tridecanoyl-CoA => acyl-CoA-bile-PC pool  (cytosol)
   Evidence: PMID 3111757 Closed in the default model.

22. cholesterol-ester pool formation and breakdown (MAR10038)
   cholesterol-ester pool <=> 0.0004 cholesterol-ester-10,13,16,19-docosa + 0.0004 cholesterol-ester-10,13,16-docosa + 0.0004 cholesterol-ester-10-hepta + 0.0004 cholesterol-ester-11,14,17-eico + 0.0004 cholesterol-ester-11,14-eicosa + 0.0004 cholesterol-ester-11-docose + 0.0004 cholesterol-ester-11-eico + 0.0004 cholesterol-ester-12,15,18,21-tetracosa + 0.0004 cholesterol-ester-13,16,19-doco + 0.0004 cholesterol-ester-13,16-docosa + 0.0004 cholesterol-ester-13-docose + 0.0004 cholesterol-ester-13-eicose + 0.0004 cholesterol-ester-13-octade + 0.0004 cholesterol-ester-15-tetra + 0.0278 cholesterol-ester-4,7,10,13,16,19-doco + 0.0038 cholesterol-ester-4,7,10,13,16-docosa + 0.0116 cholesterol-ester-5,8,11,14,17-eico + 0.0004 cholesterol-ester-5,8,11-eico + 0.0004 cholesterol-ester-5-tetra + 0.0004 cholesterol-ester-6,9,12,15,18,21-tetra + 0.0004 cholesterol-ester-6,9,12,15,18-tetraco + 0.0025 cholesterol-ester-6,9,12,15-octa + 0.0004 cholesterol-ester-6,9-octa + 0.0059 cholesterol-ester-7,10,13,16,19-docosa + 0.0014 cholesterol-ester-7,10,13,16-docosa + 0.0004 cholesterol-ester-7-hexa + 0.0004 cholesterol-ester-7-octade + 0.0004 cholesterol-ester-7-tetrade + 0.0115 cholesterol-ester-8,11,14,17-eico + 0.0004 cholesterol-ester-8,11-eico + 0.0004 cholesterol-ester-9,12,15,18,21-tetra + 0.0004 cholesterol-ester-9,12,15,18-tetraco + 0.0004 cholesterol-ester-9-eicose + 0.0004 cholesterol-ester-9-heptade + 0.0004 cholesterol-ester-9-octa + 0.0004 cholesterol-ester-9-tetrade + 0.1083 cholesterol-ester-arach + 0.025 cholesterol-ester-cis-vac + 0.0215 cholesterol-ester-dihomo-gamma + 0.0004 cholesterol-ester-docosa + 0.0004 cholesterol-ester-eico + 0.0029 cholesterol-ester-gamma-lin + 0.0004 cholesterol-ester-heneico + 0.0004 cholesterol-ester-hepta + 0.0004 cholesterol-ester-hexacosa + 0.0004 cholesterol-ester-hexecose + 0.0004 cholesterol-ester-laur + 0.1915 cholesterol-ester-lin + 0.0084 cholesterol-ester-linolen + 0.0133 cholesterol-ester-myrist + 0.0004 cholesterol-ester-nanode + 0.1545 cholesterol-ester-ol + 0.222 cholesterol-ester-palm + 0.0219 cholesterol-ester-palmn + 0.0004 cholesterol-ester-penta + 0.1498 cholesterol-ester-stea + 0.0004 cholesterol-ester-tetraco + 0.0004 cholesterol-ester-trico + 0.0004 cholesterol-ester-tridec  (endoplasmic reticulum)

23. MAR00031
   0.19 1,2-diacylglycerol-LD-TAG pool + 0.0014 1-acyl-PE pool + 0.0024 1-radyl-2-acyl-sn-glycero-3-phosphocholine + 0.0006 2-lysolecithin pool + 0.005 cholesterol + 0.34 cholesterol-ester pool + 0.0008 O-1-alk-1-enyl-2-acyl-sn-glycero-3-phosphoethanolamine + 0.0092 PC-LD pool + 0.0034 PE-LD pool + 0.0016 PI pool + 0.0002 PS-LD pool + 0.0004 SM pool + 0.44 TAG-LD pool + 0.005 fatty acid pool => lipid droplet  (cytosol)
   Genes: PLIN3 or FITM1 or PLIN2 or PLIN1 or PLIN4 or BSCL2 or CIDEA or FITM2 Closed in the default model.

24. MAR00032
   lipid droplet => 0.19 1,2-diacylglycerol-LD-TAG pool + 0.0014 1-acyl-PE pool + 0.0024 1-radyl-2-acyl-sn-glycero-3-phosphocholine + 0.0006 2-lysolecithin pool + 0.005 cholesterol + 0.34 cholesterol-ester pool + 0.0008 O-1-alk-1-enyl-2-acyl-sn-glycero-3-phosphoethanolamine + 0.0092 PC-LD pool + 0.0034 PE-LD pool + 0.0016 PI pool + 0.0002 PS-LD pool + 0.0004 SM pool + 0.44 TAG-LD pool + 0.005 fatty acid pool  (cytosol)
   Genes: PRKACA or PRKACB or PRKACG or FABP4 or PPP1CA or PPP1CC or PPP1CB Closed in the default model.

25. Fatty acid pool formation and breakdown (MAR10033)
   fatty acid pool <=> 0.0004 (10Z)-heptadecenoic acid + 0.0004 (11Z,14Z)-eicosadienoic acid + 0.0004 (11Z,14Z,17Z)-eicosatrienoic acid + 0.0004 (13Z)-eicosenoic acid + 0.0004 (13Z)-octadecenoic acid + 0.0004 (13Z,16Z)-docosadienoic acid + 0.0038 (4Z,7Z,10Z,13Z,16Z)-DPA + 0.0004 (6Z,9Z)-octadecadienoic acid + 0.0004 (6Z,9Z,12Z,15Z,18Z)-TPA + 0.0004 (6Z,9Z,12Z,15Z,18Z,21Z)-THA + 0.0004 (7Z)-octadecenoic acid + 0.0004 (7Z)-tetradecenoic acid + 0.0004 (9E)-tetradecenoic acid + 0.0004 (9Z,12Z,15Z,18Z)-TTA + 0.0004 (9Z,12Z,15Z,18Z,21Z)-TPA + 0.0004 10,13,16,19-docosatetraenoic acid + 0.0004 10,13,16-docosatriynoic acid + 0.0004 12,15,18,21-tetracosatetraenoic acid + 0.0004 13,16,19-docosatrienoic acid + 0.0004 7-palmitoleic acid + 0.0004 8,11-eicosadienoic acid + 0.0004 9-eicosenoic acid + 0.0004 9-heptadecylenic acid + 0.0014 adrenic acid + 0.1083 arachidonate + 0.0004 behenic acid + 0.0004 cerotic acid + 0.0004 cis-cetoleic acid + 0.0004 cis-erucic acid + 0.0004 cis-gondoic acid + 0.025 cis-vaccenic acid + 0.0278 DHA + 0.0215 dihomo-gamma-linolenate + 0.0059 DPA + 0.0004 eicosanoate + 0.0004 elaidate + 0.0116 EPA + 0.0029 gamma-linolenate + 0.0004 henicosanoic acid + 0.0004 lauric acid + 0.0004 lignocerate + 0.1915 linoleate + 0.0084 linolenate + 0.0004 margaric acid + 0.0004 mead acid + 0.0133 myristic acid + 0.0004 nervonic acid + 0.0004 nonadecylic acid + 0.1545 oleate + 0.0115 omega-3-arachidonic acid + 0.222 palmitate + 0.0219 palmitolate + 0.0004 pentadecylic acid + 0.0004 physeteric acid + 0.1498 stearate + 0.0025 stearidonic acid + 0.0004 tricosanoic acid + 0.0004 tridecylic acid + 0.0004 ximenic acid  (cytosol)

Genes: MGLL, ABHD12, ABHD6, LPL, PLIN3, FITM1, PLIN2, PLIN1, PLIN4, BSCL2, CIDEA, FITM2, PRKACA, PRKACB, PRKACG, FABP4, PPP1CA, PPP1CC, PPP1CB